Transport in Vitis vinifera
Subsystem of Vitis_vinifera_SEED_model (dengxiao01/model_contorl), a genome-scale metabolic model of Vitis vinifera. It holds 248 reactions and 35 genes.
The model file names no subsystems; reactions are grouped by the subsystem or pathway that their identifiers have in BiGG, VMH, KEGG or MetaCyc, so a group may be only a fragment of its pathway.

- K+ [extracellular_0] <-> K+ [cytosol_0]. Potassium uptake (EC 1.A.1.-.-), encoded by unknown gene.
- Glycine [stroma_0] <-> Glycine [cytosol_0]. Glycine transporter, encoded by unknown gene.
- Glycine [mitochondria_0] <-> Glycine [cytosol_0]. Glycine transporter, encoded by unknown gene.
- Glycine [peroxisome_0] <-> Glycine [cytosol_0]. Glycine transporter, encoded by unknown gene.
- L-Asparagine [stroma_0] <-> L-Asparagine [cytosol_0]. Asparagine uptake, encoded by unknown gene.
- L-Asparagine [mitochondria_0] <-> L-Asparagine [cytosol_0]. Asparagine uptake, encoded by unknown gene.
- L-Asparagine [peroxisome_0] <-> L-Asparagine [cytosol_0]. Asparagine uptake, encoded by unknown gene.
- L-Tryptophan [stroma_0] <-> L-Tryptophan [cytosol_0]. tryptophan uptake, encoded by unknown gene.
- L-Tryptophan [mitochondria_0] <-> L-Tryptophan [cytosol_0]. tryptophan uptake, encoded by unknown gene.
- L-Tryptophan [peroxisome_0] <-> L-Tryptophan [cytosol_0]. tryptophan uptake, encoded by unknown gene.
- Riboflavin [stroma_0] <-> Riboflavin [cytosol_0]. Riboflavin permease, encoded by unknown gene.
- Riboflavin [mitochondria_0] <-> Riboflavin [cytosol_0]. Riboflavin permease, encoded by unknown gene.
- Sulfate [extracellular_0] <-> Sulfate [cytosol_0]. sulfate permease, encoded by unknown gene.
- Sulfate [stroma_0] <-> Sulfate [cytosol_0]. sulfate permease, encoded by unknown gene.
- Sulfate [vacuole_0] <-> Sulfate [cytosol_0]. sulfate permease, encoded by unknown gene.
- L-Valine [stroma_0] <-> L-Valine [cytosol_0]. Branched chain amino acid:H+ symporter (Valine), encoded by unknown gene.
- L-Valine [mitochondria_0] <-> L-Valine [cytosol_0]. Branched chain amino acid:H+ symporter (Valine), encoded by unknown gene.
- L-Valine [peroxisome_0] <-> L-Valine [cytosol_0]. Branched chain amino acid:H+ symporter (Valine), encoded by unknown gene.
- H2O [extracellular_0] <-> H2O [cytosol_0]. H2Ot5, encoded by unknown gene.
- H2O [stroma_0] <-> H2O [cytosol_0]. H2Ot5, encoded by unknown gene.
- H2O [mitochondria_0] <-> H2O [cytosol_0]. H2Ot5, encoded by unknown gene.
- H2O [vacuole_0] <-> H2O [cytosol_0]. H2Ot5, encoded by unknown gene.
- H2O [peroxisome_0] <-> H2O [cytosol_0]. H2Ot5, encoded by unknown gene.
- CO2 [extracellular_0] <-> CO2 [cytosol_0]. CO2 transporter via diffusion, encoded by unknown gene.
- CO2 [stroma_0] <-> CO2 [cytosol_0]. CO2 transporter via diffusion d0, encoded by unknown gene.
- CO2 [mitochondria_0] <-> CO2 [cytosol_0]. CO2 transporter via diffusion m0, encoded by unknown gene.
- O2 [extracellular_0] <-> O2 [cytosol_0]. O2 transport via diffusion, encoded by unknown gene.
- O2 [stroma_0] <-> O2 [cytosol_0]. O2 transport via diffusion, encoded by unknown gene.
- O2 [mitochondria_0] <-> O2 [cytosol_0]. O2 transport via diffusion, encoded by unknown gene.
- O2 [peroxisome_0] <-> O2 [cytosol_0]. O2 transport via diffusion, encoded by unknown gene.
- Urea [extracellular_0] <-> Urea [cytosol_0]. Urea transport via facilitate diffusion, encoded by unknown gene.
- Urea [stroma_0] <-> Urea [cytosol_0]. Urea transport via facilitate diffusion, encoded by unknown gene.
- Urea [mitochondria_0] <-> Urea [cytosol_0]. Urea transport via facilitate diffusion, encoded by unknown gene.
- L-Arginine [stroma_0] <-> L-Arginine [cytosol_0]. L-arginine transport via diffusion (extracellular to periplasm), encoded by unknown gene.
- L-Arginine [mitochondria_0] <-> L-Arginine [cytosol_0]. L-arginine transport via diffusion (extracellular to periplasm), encoded by unknown gene.
- L-Arginine [peroxisome_0] <-> L-Arginine [cytosol_0]. L-arginine transport via diffusion (extracellular to periplasm), encoded by unknown gene.
- H+ [extracellular_0] + 2 Cl- [cytosol_0] <-> H+ [cytosol_0] + 2 Cl- [extracellular_0]. Chlorideproton antiport, encoded by unknown gene.
- CMP [stroma_0] <-> CMP [cytosol_0]. CMP transport via diffusion (extracellular to periplasm), encoded by unknown gene.
- CMP [mitochondria_0] <-> CMP [cytosol_0]. CMP transport via diffusion (extracellular to periplasm), encoded by unknown gene.
- CMP [vacuole_0] <-> CMP [cytosol_0]. CMP transport via diffusion (extracellular to periplasm), encoded by unknown gene.
- L-Cysteine [stroma_0] <-> L-Cysteine [cytosol_0]. L-cysteine transport via diffusion (extracellular to periplasm), encoded by unknown gene.
- L-Cysteine [mitochondria_0] <-> L-Cysteine [cytosol_0]. L-cysteine transport via diffusion (extracellular to periplasm), encoded by unknown gene.
- Formate [stroma_0] <-> Formate [cytosol_0]. formate transport via diffusion (extracellular to periplasm), encoded by unknown gene.
- Formate [mitochondria_0] <-> Formate [cytosol_0]. formate transport via diffusion (extracellular to periplasm), encoded by unknown gene.
- Formate [vacuole_0] <-> Formate [cytosol_0]. formate transport via diffusion (extracellular to periplasm), encoded by unknown gene.
- Formate [peroxisome_0] <-> Formate [cytosol_0]. formate transport via diffusion (extracellular to periplasm), encoded by unknown gene.
- L-Glutamate [stroma_0] <-> L-Glutamate [cytosol_0]. L-glutamate transport via diffusion (extracellular to periplasm), encoded by unknown gene.
- L-Glutamate [mitochondria_0] <-> L-Glutamate [cytosol_0]. L-glutamate transport via diffusion (extracellular to periplasm), encoded by unknown gene.
- L-Glutamate [peroxisome_0] <-> L-Glutamate [cytosol_0]. L-glutamate transport via diffusion (extracellular to periplasm), encoded by unknown gene.
- GTP [stroma_0] <-> GTP [cytosol_0]. GTP transport via diffusion (extracellular to periplasm), encoded by unknown gene.
- GTP [mitochondria_0] <-> GTP [cytosol_0]. GTP transport via diffusion (extracellular to periplasm), encoded by unknown gene.
- GTP [vacuole_0] <-> GTP [cytosol_0]. GTP transport via diffusion (extracellular to periplasm), encoded by unknown gene.
- H2S [stroma_0] <-> H2S [cytosol_0]. h2s transport (periplasm), encoded by unknown gene.
- H2S [mitochondria_0] <-> H2S [cytosol_0]. h2s transport (periplasm), encoded by unknown gene.
- Palmitate [stroma_0] <-> Palmitate [cytosol_0]. Hexadecanoate transport via facilitated irreversible diffusion (extracellular to periplasm), encoded by unknown gene.
- L-Histidine [stroma_0] <-> L-Histidine [cytosol_0]. L-histidine transport via diffusion (extracellular to periplasm), encoded by unknown gene.
- L-Histidine [mitochondria_0] <-> L-Histidine [cytosol_0]. L-histidine transport via diffusion (extracellular to periplasm), encoded by unknown gene.
- L-Histidine [peroxisome_0] <-> L-Histidine [cytosol_0]. L-histidine transport via diffusion (extracellular to periplasm), encoded by unknown gene.
- H+ [extracellular_0] <-> H+ [cytosol_0]. proton transport via diffusion (extracellular to periplasm), encoded by unknown gene.
- H+ [stroma_0] <-> H+ [cytosol_0]. proton transport via diffusion (extracellular to periplasm), encoded by unknown gene.
- H+ [mitochondria_0] <-> H+ [cytosol_0]. proton transport via diffusion (extracellular to periplasm), encoded by unknown gene.
- H+ [vacuole_0] <-> H+ [cytosol_0]. proton transport via diffusion (extracellular to periplasm), encoded by unknown gene.
- L-Isoleucine [stroma_0] <-> L-Isoleucine [cytosol_0]. L-isoleucine transport via diffusion (extracellular to periplasm), encoded by unknown gene.
- L-Isoleucine [mitochondria_0] <-> L-Isoleucine [cytosol_0]. L-isoleucine transport via diffusion (extracellular to periplasm), encoded by unknown gene.
- L-Isoleucine [peroxisome_0] <-> L-Isoleucine [cytosol_0]. L-isoleucine transport via diffusion (extracellular to periplasm), encoded by unknown gene.
- IMP [stroma_0] <-> IMP [cytosol_0]. IMP transport via diffusion (extracellular to periplasm), encoded by unknown gene.
- L-Leucine [stroma_0] <-> L-Leucine [cytosol_0]. L-leucine transport via diffusion (extracellular to periplasm), encoded by unknown gene.
- L-Leucine [mitochondria_0] <-> L-Leucine [cytosol_0]. L-leucine transport via diffusion (extracellular to periplasm), encoded by unknown gene.
- L-Leucine [peroxisome_0] <-> L-Leucine [cytosol_0]. L-leucine transport via diffusion (extracellular to periplasm), encoded by unknown gene.
- L-Lysine [stroma_0] <-> L-Lysine [cytosol_0]. L-lysine transport via diffusion (extracellular to periplasm), encoded by unknown gene.
- L-Lysine [mitochondria_0] <-> L-Lysine [cytosol_0]. L-lysine transport via diffusion (extracellular to periplasm), encoded by unknown gene.
- L-Lysine [peroxisome_0] <-> L-Lysine [cytosol_0]. L-lysine transport via diffusion (extracellular to periplasm), encoded by unknown gene.
- L-Methionine [stroma_0] <-> L-Methionine [cytosol_0]. L-methionine transport via diffusion (extracellular to periplasm), encoded by unknown gene.
- L-Methionine [mitochondria_0] <-> L-Methionine [cytosol_0]. L-methionine transport via diffusion (extracellular to periplasm), encoded by unknown gene.
- L-Methionine [peroxisome_0] <-> L-Methionine [cytosol_0]. L-methionine transport via diffusion (extracellular to periplasm), encoded by unknown gene.
- Nitrite [extracellular_0] <-> Nitrite [cytosol_0]. nitrite transport via diffusion (extracellular to periplasm), encoded by unknown gene.
- Nitrite [stroma_0] <-> Nitrite [cytosol_0]. nitrite transport via diffusion (extracellular to periplasm), encoded by unknown gene.
- Nitrite [mitochondria_0] <-> Nitrite [cytosol_0]. nitrite transport via diffusion (extracellular to periplasm), encoded by unknown gene.
- Nitrate [extracellular_0] <-> Nitrate [cytosol_0]. nitrate transport via diffusion (extracellular to periplasm), encoded by unknown gene.
- Nitrate [stroma_0] <-> Nitrate [cytosol_0]. nitrate transport via diffusion (extracellular to periplasm), encoded by unknown gene.
- Nitrate [mitochondria_0] <-> Nitrate [cytosol_0]. nitrate transport via diffusion (extracellular to periplasm), encoded by unknown gene.
- ocdca [stroma_0] <-> ocdca [cytosol_0]. Octadecanoate transport via facilitated irreversible diffusion (extracellular to periplasm), encoded by unknown gene.
- Ornithine [cytosol_0] <-> Ornithine [stroma_0]. ornithine transport via diffusion (extracellular to periplasm), encoded by unknown gene.
- Ornithine [cytosol_0] <-> Ornithine [mitochondria_0]. ornithine transport via diffusion (extracellular to periplasm), encoded by unknown gene.
- Ornithine [cytosol_0] <-> Ornithine [peroxisome_0]. ornithine transport via diffusion (extracellular to periplasm), encoded by unknown gene.
- Orotate [mitochondria_0] <-> Orotate [cytosol_0]. Orotate transport via diffusion (extracellular to periplasm), encoded by unknown gene.
- L-Phenylalanine [stroma_0] <-> L-Phenylalanine [cytosol_0]. L-phenylalanine transport via diffusion (extracellular to periplasm), encoded by unknown gene.
- L-Phenylalanine [mitochondria_0] <-> L-Phenylalanine [cytosol_0]. L-phenylalanine transport via diffusion (extracellular to periplasm), encoded by unknown gene.
- L-Phenylalanine [peroxisome_0] <-> L-Phenylalanine [cytosol_0]. L-phenylalanine transport via diffusion (extracellular to periplasm), encoded by unknown gene.
- Phosphate [extracellular_0] <-> Phosphate [cytosol_0]. phosphate transport via diffusion (extracellular to periplasm), encoded by unknown gene.
- Phosphate [stroma_0] <-> Phosphate [cytosol_0]. phosphate transport via diffusion (extracellular to periplasm), encoded by unknown gene.
- Phosphate [mitochondria_0] <-> Phosphate [cytosol_0]. phosphate transport via diffusion (extracellular to periplasm), encoded by unknown gene.
- L-Proline [stroma_0] <-> L-Proline [cytosol_0]. L-proline transport via diffusion (extracellular to periplasm), encoded by unknown gene.
- L-Proline [mitochondria_0] <-> L-Proline [cytosol_0]. L-proline transport via diffusion (extracellular to periplasm), encoded by unknown gene.
- L-Proline [peroxisome_0] <-> L-Proline [cytosol_0]. L-proline transport via diffusion (extracellular to periplasm), encoded by unknown gene.
- L-Serine [stroma_0] <-> L-Serine [cytosol_0]. L-serine transport via diffusion (extracellular to periplasm), encoded by unknown gene.
- L-Serine [mitochondria_0] <-> L-Serine [cytosol_0]. L-serine transport via diffusion (extracellular to periplasm), encoded by unknown gene.
- L-Serine [peroxisome_0] <-> L-Serine [cytosol_0]. L-serine transport via diffusion (extracellular to periplasm), encoded by unknown gene.
- Sucrose [extracellular_0] <-> Sucrose [cytosol_0]. sucrose transport transport via diffusion (extracellular to periplasm), encoded by unknown gene.
- Sucrose [stroma_0] <-> Sucrose [cytosol_0]. sucrose transport transport via diffusion (extracellular to periplasm), encoded by unknown gene.
- Sucrose [vacuole_0] <-> Sucrose [cytosol_0]. sucrose transport transport via diffusion (extracellular to periplasm), encoded by unknown gene.
- Thiamin [stroma_0] <-> Thiamin [cytosol_0]. Thiamine transport via diffusion (extracellular to periplasm), encoded by unknown gene.
- L-Threonine [stroma_0] <-> L-Threonine [cytosol_0]. L-threonine transport via diffusion (extracellular to periplasm), encoded by unknown gene.
- L-Threonine [mitochondria_0] <-> L-Threonine [cytosol_0]. L-threonine transport via diffusion (extracellular to periplasm), encoded by unknown gene.
- L-Threonine [peroxisome_0] <-> L-Threonine [cytosol_0]. L-threonine transport via diffusion (extracellular to periplasm), encoded by unknown gene.
- L-Tyrosine [stroma_0] <-> L-Tyrosine [cytosol_0]. L-tyrosine transport via diffusion (extracellular to periplasm), encoded by unknown gene.
- L-Tyrosine [mitochondria_0] <-> L-Tyrosine [cytosol_0]. L-tyrosine transport via diffusion (extracellular to periplasm), encoded by unknown gene.
- L-Tyrosine [peroxisome_0] <-> L-Tyrosine [cytosol_0]. L-tyrosine transport via diffusion (extracellular to periplasm), encoded by unknown gene.
- Uracil [stroma_0] <-> Uracil [cytosol_0]. uracil transport via diffusion (extracellular to periplasm), encoded by unknown gene.
- TTP [stroma_0] <-> TTP [cytosol_0]. dTTP reversible uniport, encoded by unknown gene.
- TTP [mitochondria_0] <-> TTP [cytosol_0]. dTTP reversible uniport, encoded by unknown gene.
- TTP [vacuole_0] <-> TTP [cytosol_0]. dTTP reversible uniport, encoded by unknown gene.
- Tetrahydrofolate [stroma_0] <-> Tetrahydrofolate [cytosol_0]. Transport of tetrahydrofolate mitochondrial d0, encoded by GSVIVT01017999001 or GSVIVT01018862001.
- Tetrahydrofolate [mitochondria_0] <-> Tetrahydrofolate [cytosol_0]. Transport of tetrahydrofolate mitochondrial m0, encoded by GSVIVT01017999001 or GSVIVT01018862001.
- Tetrahydrofolate [vacuole_0] <-> Tetrahydrofolate [cytosol_0]. Transport of tetrahydrofolate mitochondrial v0, encoded by GSVIVT01017999001 or GSVIVT01018862001.
- Pyruvate [mitochondria_0] + H+ [mitochondria_0] <-> Pyruvate [cytosol_0] + H+ [cytosol_0]. Transport of pyruvate mitochondrial m0, encoded by GSVIVT01008499001.
- NH3 [extracellular_0] <-> NH3 [cytosol_0]. NH3 mitochondrial transport, encoded by unknown gene.
- NH3 [stroma_0] <-> NH3 [cytosol_0]. NH3 mitochondrial transport, encoded by unknown gene.
- NH3 [mitochondria_0] <-> NH3 [cytosol_0]. NH3 mitochondrial transport, encoded by unknown gene.
- Citrate [stroma_0] + Isocitrate [cytosol_0] <-> Citrate [cytosol_0] + Isocitrate [stroma_0]. Tricarboxylate transport protein d0, encoded by unknown gene.
- Citrate [mitochondria_0] + Isocitrate [cytosol_0] <-> Citrate [cytosol_0] + Isocitrate [mitochondria_0]. Tricarboxylate transport protein m0, encoded by unknown gene.
- Citrate [peroxisome_0] + Isocitrate [cytosol_0] <-> Citrate [cytosol_0] + Isocitrate [peroxisome_0]. Tricarboxylate transport protein x0, encoded by unknown gene.
- S-Adenosyl-L-methionine [stroma_0] <-> S-Adenosyl-L-methionine [cytosol_0]. S-Adenosyl-L-methionine reversible transport, mitochondrial, encoded by unknown gene.
- S-Adenosyl-L-methionine [mitochondria_0] <-> S-Adenosyl-L-methionine [cytosol_0]. S-Adenosyl-L-methionine reversible transport, mitochondrial, encoded by unknown gene.
- S-Adenosyl-homocysteine [stroma_0] <-> S-Adenosyl-homocysteine [cytosol_0]. Transport of S adenosyl L homocysteine mitochondrial d0, encoded by unknown gene.
- S-Adenosyl-homocysteine [mitochondria_0] <-> S-Adenosyl-homocysteine [cytosol_0]. Transport of S adenosyl L homocysteine mitochondrial m0, encoded by unknown gene.
- 4-Hydroxybenzoate [mitochondria_0] <-> 4-Hydroxybenzoate [cytosol_0]. 4-Hydroxybenzoate mitochondrial transport, encoded by unknown gene.
- ABEE [stroma_0] <-> ABEE [cytosol_0]. 4-Aminobenzoate mitochondrial transport via diffusion, encoded by unknown gene.
- ABEE [mitochondria_0] <-> ABEE [cytosol_0]. 4-Aminobenzoate mitochondrial transport via diffusion, encoded by unknown gene.
- S-Dihydroorotate [stroma_0] <-> S-Dihydroorotate [cytosol_0]. (S)-Dihydrooroate nuclear transport, encoded by unknown gene.
- S-Dihydroorotate [mitochondria_0] <-> S-Dihydroorotate [cytosol_0]. (S)-Dihydrooroate nuclear transport, encoded by unknown gene.
- Glyoxalate [stroma_0] <-> Glyoxalate [cytosol_0]. glyoxylate transport, peroxisomal, encoded by unknown gene.
- Glyoxalate [mitochondria_0] <-> Glyoxalate [cytosol_0]. glyoxylate transport, peroxisomal, encoded by unknown gene.
- Glyoxalate [peroxisome_0] <-> Glyoxalate [cytosol_0]. glyoxylate transport, peroxisomal, encoded by unknown gene.
- CO [extracellular_0] <-> CO [cytosol_0]. CO transporter via diffusion, encoded by unknown gene.
- CO [stroma_0] <-> CO [cytosol_0]. CO transporter via diffusion, encoded by unknown gene.
- CO [mitochondria_0] <-> CO [cytosol_0]. CO transporter via diffusion, encoded by unknown gene.
- CO [vacuole_0] <-> CO [cytosol_0]. CO transporter via diffusion, encoded by unknown gene.
- CO [peroxisome_0] <-> CO [cytosol_0]. CO transporter via diffusion, encoded by unknown gene.
- H2CO3 [stroma_0] <-> H2CO3 [cytosol_0]. H2CO3 transport, encoded by unknown gene.
- H2CO3 [mitochondria_0] <-> H2CO3 [cytosol_0]. H2CO3 transport, encoded by unknown gene.
- H2CO3 [vacuole_0] <-> H2CO3 [cytosol_0]. H2CO3 transport, encoded by unknown gene.
- H2CO3 [peroxisome_0] <-> H2CO3 [cytosol_0]. H2CO3 transport, encoded by unknown gene.
- CoA [stroma_0] <-> CoA [cytosol_0]. CoA transporter, encoded by unknown gene.
- CoA [mitochondria_0] <-> CoA [cytosol_0]. CoA transporter, encoded by unknown gene.
- Nicotinamide [stroma_0] <-> Nicotinamide [cytosol_0]. Nicotinamide transport d0, encoded by unknown gene.
- Nicotinamide [mitochondria_0] <-> Nicotinamide [cytosol_0]. Nicotinamide transport m0, encoded by unknown gene.
- 2-Oxoglutarate [stroma_0] <-> 2-Oxoglutarate [cytosol_0]. EX_akg_e, encoded by unknown gene.
- 2-Oxoglutarate [mitochondria_0] <-> 2-Oxoglutarate [cytosol_0]. EX_akg_e, encoded by unknown gene.
- 2-Oxoglutarate [peroxisome_0] <-> 2-Oxoglutarate [cytosol_0]. EX_akg_e, encoded by unknown gene.
- Succinate [stroma_0] <-> Succinate [cytosol_0]. EX_succ_e, encoded by unknown gene.
- Succinate [mitochondria_0] <-> Succinate [cytosol_0]. EX_succ_e, encoded by unknown gene.
- Succinate [peroxisome_0] <-> Succinate [cytosol_0]. EX_succ_e, encoded by unknown gene.
- Fumarate [stroma_0] <-> Fumarate [cytosol_0]. EX_fum_e, encoded by unknown gene.
- Fumarate [mitochondria_0] <-> Fumarate [cytosol_0]. EX_fum_e, encoded by unknown gene.
- Fumarate [peroxisome_0] <-> Fumarate [cytosol_0]. EX_fum_e, encoded by unknown gene.
- Glycolate [stroma_0] <-> Glycolate [cytosol_0]. transport of glycolate [cytosol-extraorganism](passive), encoded by unknown gene.
- Glycolate [mitochondria_0] <-> Glycolate [cytosol_0]. transport of glycolate [cytosol-extraorganism](passive), encoded by unknown gene.
- Glycolate [peroxisome_0] <-> Glycolate [cytosol_0]. transport of glycolate [cytosol-extraorganism](passive), encoded by unknown gene.
- Acetyl-CoA [stroma_0] <-> Acetyl-CoA [cytosol_0]. acetyl-CoA transport, nuclear, encoded by unknown gene.
- Acetyl-CoA [mitochondria_0] <-> Acetyl-CoA [cytosol_0]. acetyl-CoA transport, nuclear, encoded by unknown gene.
- Farnesyldiphosphate [stroma_0] <-> Farnesyldiphosphate [cytosol_0]. farnesyl diphosphate transport (mitochondrial), encoded by unknown gene.
- NADP [stroma_0] <-> NADP [cytosol_0]. NADP transporter, encoded by unknown gene.
- NADP [mitochondria_0] <-> NADP [cytosol_0]. NADP transporter, encoded by unknown gene.
- NAD [stroma_0] <-> NAD [cytosol_0]. NAD plus transport Peroxisomal membrane d0, encoded by unknown gene.
- NAD [mitochondria_0] <-> NAD [cytosol_0]. NAD plus transport Peroxisomal membrane m0, encoded by unknown gene.
- Oxaloacetate [stroma_0] <-> Oxaloacetate [cytosol_0]. Oxaloacetate transport, encoded by unknown gene.
- Oxaloacetate [mitochondria_0] <-> Oxaloacetate [cytosol_0]. Oxaloacetate transport, encoded by unknown gene.
- Oxaloacetate [peroxisome_0] <-> Oxaloacetate [cytosol_0]. Oxaloacetate transport, encoded by unknown gene.
- NADH [mitochondria_0] + 5 H+ [mitochondria_0] + Ubiquinone-8 [mitochondria_0] -> NAD [mitochondria_0] + 4 H+ [mitochondria_IMMem_0] + Ubiquinol-8 [mitochondria_0]. NADH dehydrogenase (ubiquinone-8 & 4 protons) (EC 1.6.5.3), encoded by GSVIVT01010904001 or GSVIVT01024414001 or GSVIVT01028486001 or GSVIVT01001135001 or GSVIVT01028820001 or GSVIVT01017834001 or GSVIVT01028438001 or GSVIVT01008691001 or GSVIVT01024171001 or GSVIVT01000718001 or GSVIVT01030914001 or GSVIVT01006222001 or GSVIVT01002385001 or GSVIVT01035146001 or GSVIVT01024408001 or GSVIVT01035355001 or GSVIVT01031966001.
- 5'-Deoxyadenosine [stroma_0] <-> 5'-Deoxyadenosine [cytosol_0]. deoxyadenosine transport, encoded by unknown gene.
- 5'-Deoxyadenosine [mitochondria_0] <-> 5'-Deoxyadenosine [cytosol_0]. deoxyadenosine transport, encoded by unknown gene.
- Oleate [stroma_0] <-> Oleate [cytosol_0]. TRANS-RXNAVI-26408, encoded by unknown gene.
- L-Glutamine [stroma_0] <-> L-Glutamine [cytosol_0]. EX_gln_L_e, encoded by unknown gene.
- L-Glutamine [mitochondria_0] <-> L-Glutamine [cytosol_0]. EX_gln_L_e, encoded by unknown gene.
- L-Glutamine [peroxisome_0] <-> L-Glutamine [cytosol_0]. EX_gln_L_e, encoded by unknown gene.
- BIOT [mitochondria_0] <-> BIOT [cytosol_0]. TRANS-RXN0-240.cp, encoded by unknown gene.
- ATP [cytosol_0] + ADP [stroma_0] <-> ATP [stroma_0] + ADP [cytosol_0]. JM_Cre_737, encoded by unknown gene.
- ATP [cytosol_0] + ADP [mitochondria_0] <-> ATP [mitochondria_0] + ADP [cytosol_0]. JM_Cre_737, encoded by unknown gene.
- ATP [cytosol_0] + ADP [vacuole_0] <-> ATP [vacuole_0] + ADP [cytosol_0]. JM_Cre_737, encoded by unknown gene.
- beta-D-Glucose 6-phosphate [stroma_0] <-> beta-D-Glucose 6-phosphate [cytosol_0]. TRANS-RXNAVI-12503.ce, encoded by unknown gene.
- ATP [stroma_0] <-> ATP [cytosol_0]. ABC TRANSPORTER 1, encoded by unknown gene.
- ATP [mitochondria_0] <-> ATP [cytosol_0]. ABC TRANSPORTER 1, encoded by unknown gene.
- ATP [vacuole_0] <-> ATP [cytosol_0]. ABC TRANSPORTER 1, encoded by unknown gene.
- CTP [stroma_0] <-> CTP [cytosol_0]. CTP transport via diffusion, encoded by unknown gene.
- CTP [mitochondria_0] <-> CTP [cytosol_0]. CTP transport via diffusion, encoded by unknown gene.
- CTP [vacuole_0] <-> CTP [cytosol_0]. CTP transport via diffusion, encoded by unknown gene.
- UTP [stroma_0] <-> UTP [cytosol_0]. TRANS-RXNAVI-26378, encoded by unknown gene.
- UTP [mitochondria_0] <-> UTP [cytosol_0]. TRANS-RXNAVI-26378, encoded by unknown gene.
- UTP [vacuole_0] <-> UTP [cytosol_0]. TRANS-RXNAVI-26378, encoded by unknown gene.
- PPi [stroma_0] <-> PPi [cytosol_0]. PPI transport, encoded by unknown gene.
- PPi [mitochondria_0] <-> PPi [cytosol_0]. PPI transport, encoded by unknown gene.
- PPi [vacuole_0] <-> PPi [cytosol_0]. PPI transport, encoded by unknown gene.
- PPi [peroxisome_0] <-> PPi [cytosol_0]. PPI transport, encoded by unknown gene.
- NADH [stroma_0] <-> NADH [cytosol_0]. TRANS-RXNAVI-26920.ce, encoded by unknown gene.
- NADH [mitochondria_0] <-> NADH [cytosol_0]. TRANS-RXNAVI-26920.ce, encoded by unknown gene.
- hn [extracellular_0] <-> hn [stroma_0]. Ex16, encoded by unknown gene.
- AMP [mitochondria_0] <-> AMP [cytosol_0]. AMP transport via diffusion, encoded by unknown gene.
- Glyceraldehyde3-phosphate [stroma_0] <-> Glyceraldehyde3-phosphate [cytosol_0]. JM_Cre_725, encoded by unknown gene.
- Glyceraldehyde3-phosphate [mitochondria_0] <-> Glyceraldehyde3-phosphate [cytosol_0]. JM_Cre_725, encoded by unknown gene.
- Glyceraldehyde3-phosphate [peroxisome_0] <-> Glyceraldehyde3-phosphate [cytosol_0]. JM_Cre_725, encoded by unknown gene.
- Glycerone-phosphate [stroma_0] <-> Glycerone-phosphate [cytosol_0]. TCP8, encoded by unknown gene.
- Glycerone-phosphate [mitochondria_0] <-> Glycerone-phosphate [cytosol_0]. TCP8, encoded by unknown gene.
- Glycerone-phosphate [peroxisome_0] <-> Glycerone-phosphate [cytosol_0]. TCP8, encoded by unknown gene.
- 3-Phosphoglycerate [stroma_0] <-> 3-Phosphoglycerate [cytosol_0]. TPT APE2 ACCLIMATION OF PHOTOSYNTHESIS TO ENVIRONMENT d0, encoded by unknown gene.
- 3-Phosphoglycerate [mitochondria_0] <-> 3-Phosphoglycerate [cytosol_0]. TPT APE2 ACCLIMATION OF PHOTOSYNTHESIS TO ENVIRONMENT m0, encoded by unknown gene.
- 3-Phosphoglycerate [peroxisome_0] <-> 3-Phosphoglycerate [cytosol_0]. TPT APE2 ACCLIMATION OF PHOTOSYNTHESIS TO ENVIRONMENT x0, encoded by unknown gene.
- AMP [stroma_0] <-> AMP [cytosol_0]. AMP transport via diffusion, encoded by unknown gene.
- 10-Formyltetrahydrofolate [stroma_0] <-> 10-Formyltetrahydrofolate [cytosol_0]. 10-Formyltetrahydrofolate transport via diffusion, encoded by GSVIVT01017999001 or GSVIVT01018862001.
- 10-Formyltetrahydrofolate [mitochondria_0] <-> 10-Formyltetrahydrofolate [cytosol_0]. 10-Formyltetrahydrofolate transport via diffusion, encoded by GSVIVT01017999001 or GSVIVT01018862001.
- 10-Formyltetrahydrofolate [vacuole_0] <-> 10-Formyltetrahydrofolate [cytosol_0]. 10-Formyltetrahydrofolate transport via diffusion, encoded by GSVIVT01017999001 or GSVIVT01018862001.
- Thiamine phosphate [stroma_0] <-> Thiamine phosphate [cytosol_0]. d0, encoded by unknown gene.
- Pyridoxine phosphate [stroma_0] <-> Pyridoxine phosphate [cytosol_0]. d0, encoded by unknown gene.
- Pyridoxine phosphate [mitochondria_0] <-> Pyridoxine phosphate [cytosol_0]. m0, encoded by unknown gene.
- Pyridoxine phosphate [peroxisome_0] <-> Pyridoxine phosphate [cytosol_0]. x0, encoded by unknown gene.
- Glycerate [stroma_0] <-> Glycerate [cytosol_0]. D-glycerate transport via diffusion, encoded by unknown gene.
- Glycerate [mitochondria_0] <-> Glycerate [cytosol_0]. D-glycerate transport via diffusion, encoded by unknown gene.
- Glycerate [peroxisome_0] <-> Glycerate [cytosol_0]. D-glycerate transport via diffusion, encoded by unknown gene.
- Chorismate [stroma_0] <-> Chorismate [cytosol_0]. JM_Cre_685, encoded by unknown gene.
- Chorismate [mitochondria_0] <-> Chorismate [cytosol_0]. JM_Cre_685, encoded by unknown gene.
- Chorismate [peroxisome_0] <-> Chorismate [cytosol_0]. JM_Cre_685, encoded by unknown gene.
- 5-Formyltetrahydrofolate [stroma_0] <-> 5-Formyltetrahydrofolate [cytosol_0]. d0, encoded by GSVIVT01017999001 or GSVIVT01018862001.
- 5-Formyltetrahydrofolate [mitochondria_0] <-> 5-Formyltetrahydrofolate [cytosol_0]. m0, encoded by GSVIVT01017999001 or GSVIVT01018862001.
- 5-Formyltetrahydrofolate [vacuole_0] <-> 5-Formyltetrahydrofolate [cytosol_0]. v0, encoded by GSVIVT01017999001 or GSVIVT01018862001.
- NADPH [stroma_0] <-> NADPH [cytosol_0]. d0, encoded by unknown gene.
- NADPH [mitochondria_0] <-> NADPH [cytosol_0]. m0, encoded by unknown gene.
- DMAPP [stroma_0] <-> DMAPP [cytosol_0]. dimethylallyl-diphosphate transport, encoded by unknown gene.
- 6-O-phosphonato-beta-D-fructofuranose [stroma_0] <-> 6-O-phosphonato-beta-D-fructofuranose [cytosol_0]. beta fructose 6 phosphate transport chloroplast d0, encoded by unknown gene.
- 8-Amino-7-oxononanoate [mitochondria_0] <-> 8-Amino-7-oxononanoate [cytosol_0]. KAPA transport Peroxisomal membrane m0, encoded by unknown gene.
- 8-Amino-7-oxononanoate [peroxisome_0] <-> 8-Amino-7-oxononanoate [cytosol_0]. KAPA transport Peroxisomal membrane x0, encoded by unknown gene.
- 6-hydroxymethyl dihydropterin [mitochondria_0] <-> 6-hydroxymethyl dihydropterin [cytosol_0]. hydroxymethyldihydropterin transport Mitochondrial membrane m0, encoded by unknown gene.
- 5-Methyltetrahydrofolate [cytosol_0] <-> 5-Methyltetrahydrofolate [stroma_0]. 5-Methyltetrahydrofolate transport via diffusion, encoded by GSVIVT01017999001 or GSVIVT01018862001.
- 5-Methyltetrahydrofolate [cytosol_0] <-> 5-Methyltetrahydrofolate [mitochondria_0]. 5-Methyltetrahydrofolate transport via diffusion, encoded by GSVIVT01017999001 or GSVIVT01018862001.
- 5-Methyltetrahydrofolate [cytosol_0] <-> 5-Methyltetrahydrofolate [vacuole_0]. 5-Methyltetrahydrofolate transport via diffusion, encoded by GSVIVT01017999001 or GSVIVT01018862001.
- 5-10-Methylenetetrahydrofolate [cytosol_0] <-> 5-10-Methylenetetrahydrofolate [stroma_0]. 5,10-Methylenetetrahydrofolate transport, diffusion, encoded by GSVIVT01017999001 or GSVIVT01018862001.
- 5-10-Methylenetetrahydrofolate [cytosol_0] <-> 5-10-Methylenetetrahydrofolate [mitochondria_0]. 5,10-Methylenetetrahydrofolate transport, diffusion, encoded by GSVIVT01017999001 or GSVIVT01018862001.
- 5-10-Methylenetetrahydrofolate [cytosol_0] <-> 5-10-Methylenetetrahydrofolate [vacuole_0]. 5,10-Methylenetetrahydrofolate transport, diffusion, encoded by GSVIVT01017999001 or GSVIVT01018862001.
- 5-10-Methenyltetrahydrofolate [cytosol_0] <-> 5-10-Methenyltetrahydrofolate [stroma_0]. 5 10 Methylenyltetrahydrofolate Transport d0, encoded by GSVIVT01017999001 or GSVIVT01018862001.
- 5-10-Methenyltetrahydrofolate [cytosol_0] <-> 5-10-Methenyltetrahydrofolate [mitochondria_0]. 5 10 Methylenyltetrahydrofolate Transport m0, encoded by GSVIVT01017999001 or GSVIVT01018862001.
- 5-10-Methenyltetrahydrofolate [cytosol_0] <-> 5-10-Methenyltetrahydrofolate [vacuole_0]. 5 10 Methylenyltetrahydrofolate Transport v0, encoded by GSVIVT01017999001 or GSVIVT01018862001.
- Hydrouracil [cytosol_0] <-> Hydrouracil [stroma_0]. Hydrouracil Transport d0, encoded by unknown gene.
- S-Adenosyl-4-methylthio-2-oxobutanoate [cytosol_0] <-> S-Adenosyl-4-methylthio-2-oxobutanoate [mitochondria_0]. S Adenosyl 4 methylthio 2 oxobutanoate Transport m0, encoded by unknown gene.
- Solanesyl diphosphate [cytosol_0] <-> Solanesyl diphosphate [stroma_0]. Solanesyl diphosphate Transport d0, encoded by unknown gene.
- Solanesyl diphosphate [cytosol_0] <-> Solanesyl diphosphate [mitochondria_0]. Solanesyl diphosphate Transport m0, encoded by unknown gene.
- 2,3-dimethoxy-5-methyl-6-[(2E,6E,10E,14E,18E,22E,26E,30E)-3,7,11,15,19,23,27,31,35-nonamethylhexatriaconta-2,6,10,14,18,22,26,30,34-nonaen-1-yl]benzene-1,4-diol [cytosol_0] <-> 2,3-dimethoxy-5-methyl-6-[(2E,6E,10E,14E,18E,22E,26E,30E)-3,7,11,15,19,23,27,31,35-nonamethylhexatriaconta-2,6,10,14,18,22,26,30,34-nonaen-1-yl]benzene-1,4-diol [mitochondria_0]. Ubiquinone 9 Transport m0, encoded by unknown gene.
- Plastoquinol-9 [cytosol_0] <-> Plastoquinol-9 [stroma_0]. Plastoquinone Transport d0, encoded by unknown gene.
- 2 H+ [mitochondria_0] + 2 Cytochrome c3+ [mitochondria_0] + Ubiquinol-8 [mitochondria_0] <-> 4 H+ [mitochondria_IMMem_0] + 2 Cytochrome c2+ [mitochondria_0] + Ubiquinone-8 [mitochondria_0]. cytochrome-c reductase (ubiquinol8: 4 protons translocated) (EC 1.10.2.2), encoded by (GSVIVT01016955001 or GSVIVT01015273001) or GSVIVT01011510001 or GSVIVT01001093001 or GSVIVT01035802001 or (GSVIVT01024535001 or GSVIVT01024232001) or GSVIVT01033840001 or (GSVIVT01001830001 or GSVIVT01017236001).
- O2 [mitochondria_0] + 8 H+ [mitochondria_0] + 4 Cytochrome c2+ [mitochondria_0] -> 2 H2O [mitochondria_0] + 4 H+ [mitochondria_IMMem_0] + 4 Cytochrome c3+ [mitochondria_0]. cytochrome c oxidase Complex IV, encoded by GSVIVT01006909001 or GSVIVT01017240001 or GSVIVT01006593001 or (GSVIVT01031242001 or GSVIVT01032434001).

Genes: GSVIVT01017999001, GSVIVT01018862001, GSVIVT01008499001, GSVIVT01016955001, GSVIVT01015273001, GSVIVT01011510001, GSVIVT01001093001, GSVIVT01035802001, GSVIVT01024535001, GSVIVT01024232001, GSVIVT01033840001, GSVIVT01001830001, GSVIVT01017236001, GSVIVT01010904001, GSVIVT01024414001, GSVIVT01028486001, GSVIVT01001135001, GSVIVT01028820001, GSVIVT01017834001, GSVIVT01028438001, GSVIVT01008691001, GSVIVT01024171001, GSVIVT01000718001, GSVIVT01030914001, GSVIVT01006222001, GSVIVT01002385001, GSVIVT01035146001, GSVIVT01024408001, GSVIVT01035355001, GSVIVT01031966001, GSVIVT01006909001, GSVIVT01017240001, GSVIVT01006593001, GSVIVT01031242001, GSVIVT01032434001